Path2Models BMID000000142807: Glutathione metabolism
Organism: Lactobacillus brevis KB290
7 reactions and 9 genes.
The model assigns no subsystems; reactions are grouped by the KEGG pathway of their KEGG reaction, so a group may be only a fragment of its pathway. Arrows are two-way because the pipeline did not curate directions.

1. 6-phospho-D-gluconate:NADP+ 2-oxidoreductase (decarboxylating), EC 1.1.1.-, 1.1.1.44
   CO(2) + D-ribulose 5-phosphate(2-) + NADPH ⇌ 6-phosphonatooxy-D-gluconate + NADP(+)  (intracellular)
   Genes: LVISKB_0088 or LVISKB_0143

2. D-glucose-6-phosphate:NADP+ 1-oxidoreductase, EC 1.1.1.49
   H(+) + 6-O-phosphono-D-glucono-1,5-lactone + NADPH ⇌ NADP(+) + beta-D-glucose 6-phosphate(2-)  (intracellular)
   Genes: LVISKB_0091

3. glutathione:NADP+ oxidoreductase, EC 1.6.4.2, 1.8.1.7
   H(+) + glutathione disulfide(2-) + NADPH ⇌ NADP(+) + 2 glutathione  (intracellular)
   Genes: LVISKB_0441 or LVISKB_2037 or LVISKB_P5_0012

4. glutathione:hydrogen-peroxide oxidoreductase, EC 1.11.1.9
   hydrogen peroxide + 2 glutathione ⇌ glutathione disulfide(2-) + 2 H2O  (intracellular)
   Genes: LVISKB_1987

5. R04951, EC 3.4.11.1, 3.4.11.2, 3.4.11.23, 3.4.13.-
   H2O + R-S-Cysteinylglycine ⇌ S-alkyl-L-cysteine + glycine  (intracellular)
   Genes: LVISKB_1688

6. L-cysteinylglycine dipeptidase, EC 3.4.11.1, 3.4.11.2, 3.4.11.23, 3.4.13.-, 3.4.13.18, 3.4.13.3
   H2O + L-cysteinylglycine ⇌ glycine + L-cysteine zwitterion  (intracellular)
   Genes: LVISKB_1688

7. L-glutamate:L-cysteine gamma-ligase (ADP-forming), EC 6.3.2.2
   H(+) + L-gamma-glutamyl-L-cysteinate(1-) + ADP + phosphate ⇌ ATP + L-cysteine zwitterion + L-glutamate  (intracellular)
   Genes: LVISKB_1521